A KEGG organism pathway
Organism: Cutibacterium acnes hdn-1 (Prokaryotes > Bacteria > Actinomycetota > Cutibacterium)
Genes are placed on KEGG's reference pathway by orthology. The organism may not use every step.

## Genes
- TIA1EST1_03235: sec-independent protein translocase protein TatB [K03117]
- TIA1EST1_04085: preprotein translocase subunit SecG [K03075]
- TIA1EST1_05725: preprotein translocase subunit YajC [K03210]
- TIA1EST1_05730: preprotein translocase subunit SecD [K03072]
- TIA1EST1_05735: preprotein translocase subunit SecF [K03074]
- TIA1EST1_06620: preprotein translocase subunit SecA [K03070; EC 7.4.2.8]
- TIA1EST1_06870: sec-independent protein translocase protein TatC [K03118]
- TIA1EST1_06875: sec-independent protein translocase protein TatA [K03116]
- TIA1EST1_07210: signal recognition particle [K03106; EC 3.6.5.4]
- TIA1EST1_07220: fused signal recognition particle receptor [K03110]
- secY (TIA1EST1_09025): preprotein translocase subunit SecY [K03076]
- TIA1EST1_09290: preprotein translocase subunit SecE [K03073]
- TIA1EST1_11585: YidC/Oxa1 family membrane protein insertase [K03217]

## Compounds on the reference map, across all species
ATP

Name of this pathway: Bacterial secretion system - Cutibacterium acnes hdn-1
KEGG pathway pacn03070
Class: Environmental Information Processing > Membrane transport

Gram-negative bacteria secrete a wide range of proteins whose functions include biogenesis of organelles, such as pilli and flagella, nutrient acquisition, virulence, and efflux of drugs and other toxins. Six distinct secretion systems have been shown to mediate protein export through the inner and outer membranes of Gram-negative bacteria. These pathways are highly conserved throughout the Gram-negative bacterial species. In Gram-positive bacteria, secreted proteins are commonly translocated across the single membrane by the Sec pathway or the two-arginine (Tat) pathway.
